2-Oxocarboxylic acid metabolism - Mycoplasmopsis equigenitalium
KEGG pathway meqi01210
Organism: Mycoplasmopsis equigenitalium (Prokaryotes > Bacteria > Mycoplasmatota > Mycoplasmopsis)
Genes are placed on KEGG's reference pathway by orthology. The organism may not use every step.
Only part of this genome's gene assignments is listed here.
Class: Pathway map

Reactions:
* Pyruvate => Acetyl-CoA. Pyruvate + CoA + NAD+ <=> Acetyl-CoA + CO2 + NADH + H+ (R00209, EC 1.2.1.104). Catalysed by pyruvate dehydrogenase E1 component subunit alpha: pdhA (NPA09_01460).
